Starch and sucrose metabolism in Escherichia coli O104 H4 str Ec11 6006
Subsystem of AGORA2 Escherichia coli O104 H4 str Ec11 6006, a genome-scale metabolic model of Escherichia coli O104 H4 str Ec11 6006, version 2.01. It holds 25 reactions and 29 genes.

reaction | equation | compartment | EC | gene rule | PMID
Amylomaltase (maltotriose) | Maltose + maltotriose -> D-glucose + Maltotetraose | cytosol | 2.4.1.25 | BAE67_RS08900 | -
beta-glucosidase (methyl-alpha-D-glucoside) | H2O + alpha-Methyl-D-glucoside <-> D-glucose + methanol | cytosol | 3.2.1.21 | WP_000871517.1 | -
beta-glucosidase | H2O + beta-Methylglucoside <-> D-glucose + methanol | cytosol | 3.2.1.21 | WP_000871517.1 | -
Maltose phosphorylase | Maltose + phosphate <-> beta D-Glucose 1-phosphate + D-glucose | cytosol | 2.4.1.8 | BAE67_RS22985 and BAE67_RS22985 | -
alpha,alpha-Trehalose:orthophosphate beta-D-glucosyltransferase | phosphate + Trehalose <-> beta D-Glucose 1-phosphate + D-glucose | cytosol | 2.4.1.64 | BAE67_RS22985 and BAE67_RS22985 | -
Sucrose:sucrose 1F-beta-D-fructosyltransferase | 2 Sucrose <-> 1F-beta-D-Fructosylsucrose + D-glucose | cytosol | - | BAE67_RS19900 or WP_001297200.1 | -
Amylomaltase (maltotetraose) | Maltose + Maltotetraose -> D-glucose + maltopentaose | cytosol | 2.4.1.25 | BAE67_RS08900 | -
Amylomaltase (maltopentaose) | Maltose + maltopentaose -> D-glucose + Maltohexaose | cytosol | 2.4.1.25 | BAE67_RS08900 | -
Amylomaltase (maltohexaose) | Maltose + Maltohexaose -> D-glucose + maltoheptaose | cytosol | 2.4.1.25 | BAE67_RS08900 | -
Maltodextrin phosphorylase (maltoheptaose) | maltoheptaose + phosphate <-> D-Glucose 1-phosphate + Maltohexaose | cytosol | 2.4.1.1 | WP_000081909.1 or BAE67_RS08905 | -
3 phospho D glyceroyl phosphate alpha D glucose 1 phosphate 6 phosphotransferase | 3-Phospho-D-glyceroyl phosphate + D-Glucose 1-phosphate <-> 3-Phospho-D-glycerate + Alpha-D-Glucose 1,6-bisphosphate | cytosol | - | BAE67_RS11995 | -
Maltodextrin phosphorylase (maltopentaose) | maltopentaose + phosphate <-> D-Glucose 1-phosphate + Maltotetraose | cytosol | 2.4.1.1 | BAE67_RS08905 or WP_000081909.1 | -
Maltodextrin phosphorylase (maltohexaose) | Maltohexaose + phosphate <-> D-Glucose 1-phosphate + maltopentaose | cytosol | 2.4.1.1 | WP_000081909.1 or BAE67_RS08905 | -
1,4-beta-D-Glucan glucohydrolase | cellobiose + H2O -> 2 D-glucose | cytosol | 3.2.1.21 | WP_000871517.1 | -
beta-glucoside kinase, cellobiose kinase | ATP + cellobiose -> 6-Phospho-beta-D-glucosyl-(1,4)-D-glucose + ADP + H+ | cytosol | - | WP_001116554.1 or BAE67_RS21640 | -
glycogen synthase (ADPGlc) | ADP alpha-D-glucoside(2-) -> ADP + Glycogen + H+ | cytosol | 2.4.1.21 | BAE67_RS08975 | -
glycogen phosphorylase | Glycogen + phosphate -> D-Glucose 1-phosphate | cytosol | - | (BAE67_RS08905 or WP_000081909.1) or (WP_000993449.1 or BAE67_RS08970) | -
Alpha-Glucosidase | H2O + Maltose -> 2 D-glucose | cytosol | 3.2.1.20 | WP_000695479.1 or BAE67_RS16965 or (BAE67_RS18540 or WP_000649004.1) | -
maltose-6-phosphate hydrolase | H2O + Maltose 6-phosphate -> D-Glucose 6-phosphate + D-glucose | cytosol | 3.2.1.122 | - | -
alpha,alpha-trehalose-phosphate synthase (UDP-forming) | D-Glucose 6-phosphate + UDPglucose -> H+ + alpha,alpha-Trehalose 6-phosphate + UDP | cytosol | 2.4.1.15 | BAE67_RS00460 | -
trehalose-6-phosphate hydrolase | H2O + alpha,alpha-Trehalose 6-phosphate -> D-Glucose 6-phosphate + D-glucose | cytosol | 3.2.1.93 | BAE67_RS13890 | -
trehalose-phosphatase | H2O + alpha,alpha-Trehalose 6-phosphate -> phosphate + Trehalose | cytosol | 3.1.3.12 | BAE67_RS00465 | -
Alpha, Alpha-Trehalase | H2O + Trehalose -> 2 D-glucose | cytosol | 3.2.1.28 | (WP_000934203.1 or WP_000841714.1 or BAE67_RS22010) or BAE67_RS09585 or (BAE67_RS24570 or WP_000945924.1) | -
maltose O-acetyltransferase | Acetyl-CoA + Maltose <-> Acetyl-maltose + CoA | cytosol | 2.3.1.79 | WP_000102564.1 or BAE67_RS17270 | -
UDPglucose Pyrophosphohydrolase | H2O + UDPglucose -> D-Glucose 1-phosphate + 2 H+ + UMP | cytosol | 3.6.1.45, 3.6.1.8, 3.6.1.9 | BAE67_RS17380 | -